Cardiolipin Biosynthesis CL(12:0/i-12:0/i-14:0/25:0) (PW269169)

Organism: Mus musculus
Category: Metabolic
Propagated by homology from PW194679

Reactions among these elements:
1. Dihydroxyacetone phosphate + NADH => Glycerol 3-phosphate + NAD; enzyme: Glycerol-3-phosphate dehydrogenase [NAD(+)], cytoplasmic (Gpd1)
2. Lauroyl-CoA + Glycerol 3-phosphate => Coenzyme A + LysoPA(12:0/0:0); enzyme: Glycerol-3-phosphate acyltransferase (Gpam), glycerol-3-phosphate acyltransferase

Proteins:
Glycerol-3-phosphate dehydrogenase [NAD(+)], cytoplasmic (Gpd1, P13707); Glycerol-3-phosphate dehydrogenase [NAD(+)], cytoplasmic (Gpd1, Q5DTS5); 1-Acyl-sn-glycerol-3-phosphate acyltransferase epsilon (Agpat5, Q9D1E8); 1-acyl-sn-glycerol-3-phosphate acyltransferase epsilon (Agpat5, Q8CGN6); Phosphatidate cytidylyltransferase 2 (Cds2, Q99L43); Phosphatidate cytidylyltransferase 2 (Cds2, Q6NSU1); CDP-diacylglycerol--glycerol-3-phosphate 3-phosphatidyltransferase, mitochondrial (Pgs1, Q8BHF7); CDP-diacylglycerol--glycerol-3-phosphate 3-phosphatidyltransferase, mitochondrial (Pgs1, Q8R4R7); Phosphatidylglycerophosphatase and protein-tyrosine phosphatase 1 (Ptpmt1, Q66GT5); Phosphatidylglycerophosphatase and protein-tyrosine phosphatase 1 (Ptpmt1, Q9D622); Glycerol-3-phosphate acyltransferase; Cardiolipin synthase

Genes in the diagram:
Gpam, Crls1

Metabolites:
Coenzyme A; Cytidine monophosphate; Cytidine triphosphate; Dihydroxyacetone phosphate; Glycerol 3-phosphate; Hydrogen Ion; Isododecanoyl-CoA; Lauroyl-CoA; LysoPA(12:0/0:0); NAD; NADH; PG(16:0/16:0); Phosphate; Pyrophosphate; Water

Summary:
Cardiolipin (CL) is an important component of the inner mitochondrial membrane where it constitutes about 20% of the total lipid composition. It is essential for the optimal function of numerous enzymes that are involved in mitochondrial energy metabolism (Wikipedia). Cardiolipin biosynthesis occurs mainly in the mitochondria, but there also exists an alternative synthesis route for CDP-diacylglycerol that takes place in the endoplasmic reticulum. This second route may supplement this pathway. All membrane-localized enzymes are coloured dark green in the image. First, dihydroxyacetone phosphate (or glycerone phosphate) from glycolysis is used by the cytosolic enzyme glycerol-3-phosphate dehydrogenase [NAD(+)] to synthesize sn-glycerol 3-phosphate. Second, the mitochondrial outer membrane enzyme glycerol-3-phosphate acyltransferase esterifies an acyl-group to the sn-1 position of sn-glycerol 3-phosphate to form 1-acyl-sn-glycerol 3-phosphate (lysophosphatidic acid or LPA). Third, the enzyme 1-acyl-sn-glycerol-3-phosphate acyltransferase converts LPA into phosphatidic acid (PA or 1,2-diacyl-sn-glycerol 3-phosphate) by esterifying an acyl-group to the sn-2 position of the glycerol backbone. PA is then transferred to the inner mitochondrial membrane to continue cardiolipin synthesis. Fourth, magnesium-dependent phosphatidate cytidylyltransferase catalyzes the conversion of PA into CDP-diacylglycerol. Fifth, CDP-diacylglycerol--glycerol-3-phosphate 3-phosphatidyltransferase synthesizes phosphatidylglycerophosphate (PGP). Sixth, phosphatidylglycerophosphatase and protein-tyrosine phosphatase dephosphorylates PGP to form phosphatidylglycerol (PG). Last, cardiolipin synthase catalyzes the synthesis of cardiolipin by transferring a phosphatidyl group from a second CDP-diacylglycerol to PG. It requires a divalent metal cation cofactor.